B. stercoris H1 (complicatedZ/CGP): Fructose and mannose metabolism
Organism: an organism or community that the file does not name
11 reactions and 9 genes.
The model file names no subsystems; reactions are grouped by the subsystem or pathway that their identifiers have in BiGG, VMH, KEGG or MetaCyc, so a group may be only a fragment of its pathway.

reaction | equation | compartment | EC | gene rule | PMID
D-Fructose 1-phosphate D-glyceraldehyde-3-phosphate-lyase | D-fructose-1-phosphate ⇌ Glycerone-phosphate + D-Glyceraldehyde | cytosol | 4.1.2.13 | DHLNFPBA_00732 | -
L-Rhamnulose-1-phosphate lactaldehyde-lyase | L-Rhamnulose 1-phosphate ⇌ Glycerone-phosphate + L-Lactaldehyde | cytosol | 4.1.2.19 | DHLNFPBA_03278 | -
GDP-L-fucose:NADP+ 4-oxidoreductase (3,5-epimerizing) | NADP + GDP-L-fucose ⇌ NADPH + H+ + GDP-4-dehydro-D-rhamnose | cytosol | 1.1.1.271 | DHLNFPBA_01398 | -
L-Rhamnose ketol-isomerase | L-Rhamnose ⇌ L-Rhamnulose | cytosol | 5.3.1.14 | DHLNFPBA_03276 | -
ATP:L-rhamnulose 1-phosphotransferase | ATP + L-Rhamnulose → ADP + H+ + L-Rhamnulose 1-phosphate | cytosol | 2.7.1.5 | DHLNFPBA_03275 | -
L-Rhamnose ketol-isomerase | beta-L-Rhamnose ⇌ L-Rhamnulose | cytosol | 5.3.1.14 | DHLNFPBA_03276 | -
L-Rhamnose ketol-isomerase | alpha-L-Rhamnose ⇌ L-Rhamnulose | cytosol | 5.3.1.14 | DHLNFPBA_03276 | -
D-Mannose 6-phosphate 1,6-phosphomutase | D-mannose-6-phosphate ⇌ D-Mannose1-phosphate | cytosol | 5.4.2.8 | DHLNFPBA_02312 | -
GTP:alpha-D-mannose-1-phosphate guanylyltransferase | GTP + D-Mannose1-phosphate → PPi + GDP-mannose | cytosol | 2.7.7.13 | DHLNFPBA_03648 or DHLNFPBA_01356 | -
GDP-mannose 4,6-hydro-lyase (GDP-4-dehydro-6-deoxy-D-mannose-forming) | GDP-mannose → H2O + GDP-4-dehydro-D-rhamnose | cytosol | 4.2.1.47 | DHLNFPBA_01399 | -
GDP:D-mannose-1-phosphate guanylyltransferase | GDP + D-Mannose1-phosphate → Phosphate + GDP-mannose | cytosol | 2.7.7.22 | DHLNFPBA_03648 or DHLNFPBA_01356 | -

Genes: DHLNFPBA_01399, DHLNFPBA_03648, DHLNFPBA_01356, DHLNFPBA_03275, DHLNFPBA_00732, DHLNFPBA_01398, DHLNFPBA_03276, DHLNFPBA_03278, DHLNFPBA_02312